One subsystem of GFM_TBepimetabat3207_SEED_model (celawson87/reverseEcology), a genome-scale metabolic model of an organism or community that the file does not name: 16 reactions and 15 genes.
The model file names no subsystems; reactions are grouped by the subsystem or pathway that their identifiers have in BiGG, VMH, KEGG or MetaCyc, so a group may be only a fragment of its pathway.

reaction | equation | compartment | EC | gene rule | PMID
Phosphoenolpyruvate:D-erythrose-4-phosphate | D-Erythrose4-phosphate + H2O + Phosphoenolpyruvate → DAHP + H+ + Phosphate | cytosol_0 | 2.5.1.54 | unknown genes and kb|g.236056.CDS.303 | -
2-Dehydro-3-deoxy-D-arabino-heptonate 7-phosphate phosphate-lyase | DAHP → H+ + 5-Dehydroquinate + Phosphate | cytosol_0 | 4.6.1.3 | kb|g.236056.CDS.1180 | -
3-Dehydroquinate hydro-lyase | 5-Dehydroquinate → H2O + 3-Dehydroshikimate | cytosol_0 | 4.2.1.10 | kb|g.236056.CDS.1179 | -
Shikimate:NADP+ 5-oxidoreductase | NADP + Shikimate ⇌ H+ + 3-Dehydroshikimate + NADPH | cytosol_0 | 1.1.1.25 | kb|g.236056.CDS.1186 | -
L-arogenate:NAD+ oxidoreductase | Pretyrosine + NAD → CO2 + NADH + L-Tyrosine | cytosol_0 | 1.3.1.79 | kb|g.236056.CDS.166 | -
1-(2-Carboxyphenylamino)-1-deoxy-D-ribulose-5-phosphate | H+ + 1-(2-carboxyphenylamino)-1-deoxyribulose 5-phosphate → Indoleglycerol phosphate + H2O + CO2 | cytosol_0 | 4.1.1.48 | kb|g.236056.CDS.266 | -
(1S,2R)-1-C-(indol-3-yl)glycerol 3-phosphate | Indoleglycerol phosphate ⇌ Glyceraldehyde3-phosphate + indol | cytosol_0 | 4.2.1.20 | kb|g.236056.CDS.264 and kb|g.236056.CDS.265 | -
L-Serine hydro-lyase (adding indoleglycerol-phosphate) | indol + L-Serine → L-Tryptophan + H2O | cytosol_0 | 4.2.1.20 | kb|g.236056.CDS.264 and kb|g.236056.CDS.265 | -
L-arogenate:NAD+ oxidoreductase | NADP + Pretyrosine → CO2 + L-Tyrosine + NADPH | cytosol_0 | 1.3.1.79 | kb|g.236056.CDS.166 | -
Phosphoenolpyruvate:3-phosphoshikimate | 3-phosphoshikimate + Phosphoenolpyruvate ⇌ 5-O--1-Carboxyvinyl-3-phosphoshikimate + H+ + Phosphate | cytosol_0 | 2.5.1.19 | kb|g.236056.CDS.248 | -
5-O-(1-Carboxyvinyl)-3-phosphoshikimate phosphate-lyase | 5-O--1-Carboxyvinyl-3-phosphoshikimate → H+ + Phosphate + Chorismate | cytosol_0 | 4.2.3.5 | kb|g.236056.CDS.1182 | -
Chorismate pyruvate-lyase (amino-accepting) | NH3 + Chorismate → H+ + Pyruvate + H2O + Anthranilate | cytosol_0 | 4.1.3.27 | kb|g.236056.CDS.1156 and kb|g.236056.CDS.268 | -
N-(5-Phospho-D-ribosyl)anthranilate:pyrophosphate | Anthranilate + PRPP → N-5-phosphoribosyl-anthranilate + PPi | cytosol_0 | 2.4.2.18 | kb|g.236056.CDS.67 | -
Chorismate pyruvate-lyase (amino-accepting) | L-Glutamine + Chorismate → H+ + Pyruvate + L-Glutamate + Anthranilate | cytosol_0 | 4.1.3.27 | kb|g.236056.CDS.1156 and kb|g.236056.CDS.268 | -
Chorismate pyruvatemutase | Chorismate → Prephenate | cytosol_0 | 5.4.99.5 | kb|g.236056.CDS.167 | -
Prephenate hydro-lyase (decarboxylating) | Prephenate + H+ → H2O + CO2 + Phenylpyruvate | cytosol_0 | 4.2.1.91 | kb|g.236056.CDS.1153 | -

Subsystem: Phenylalanine, tyrosine and tryptophan biosynthesis